Model Exported from COBRA Toolbox (emilpaulitz/PCM): MetaCyc:stachyose degradation
Organism: an organism or community that the file does not name
5 reactions and 2 genes.

1. UDPG epimerase (UGE_h), EC 5.1.3.2
   UDP-Glucose <=> UDP-alpha-D-galactose  (chloroplast)
   Genes: ATTaz_0_2G37940

2. UDP-glucose:alpha-D-galactose-1-phosphate uridylyltransferase (R00955), EC 2.7.7.12
   UDP-Glucose + alpha-D-Galactose 1-phosphate <=> UDP-alpha-D-galactose + 2 H+, proton + Glucose 1-phosphate  (chloroplast)
   Note: Evidence and GPR from Uniprot or BRENDA

3. UTP:alpha-D-galactose-1-phosphate uridylyltransferase (R00502), EC 2.7.7.10, 2.7.7.64
   Uridine triphosphate + alpha-D-Galactose 1-phosphate <=> Diphosphate, Pyrophosphate + UDP-alpha-D-galactose + H+, proton  (chloroplast)
   Note: Evidence and GPR from Uniprot or BRENDA

4. UDPG pyrophosphorylase (UGPase_h), EC 2.7.7.9
   Uridine triphosphate + H+, proton + Glucose 1-phosphate <=> Diphosphate, Pyrophosphate + UDP-Glucose  (chloroplast)
   Genes: ATTaz_0_3G51470

5. ATP:alpha-D-galactose 1-phosphotransferase (R01092), EC 2.7.1.6
   Adenosine 5-triphosphate + H+, proton + alpha-D-Galactose <=> Adenosine 5-diphosphate + alpha-D-Galactose 1-phosphate  (chloroplast)
   Note: Evidence and GPR from Uniprot or BRENDA

Genes: ATTaz_0_2G37940, ATTaz_0_3G51470